Path2Models BMID000000140393: Benzoxazinoid biosynthesis
Organism: Francisella tularensis subsp. tularensis (strain SCHU S4 / Schu 4)
1 reaction and 1 gene.
The model assigns no subsystems; reactions are grouped by the KEGG pathway of their KEGG reaction, so a group may be only a fragment of its pathway. Arrows are two-way because the pipeline did not curate directions.

reaction | equation | compartment | EC | gene rule | PMID
MNXR5141_i: (1S,2R)-1-C-(indol-3-yl)glycerol 3-phosphate D-glyceraldehyde-3-phosphate-lyase | indole + D-glyceraldehyde 3-phosphate <=> (1S,2R)-1-C-(indol-3-yl)glycerol 3-phosphate(2-) | intracellular | 4.1.2.8, 4.2.1.20 | FTT_1772c | -